2-Oxocarboxylic acid metabolism - Listeria grayi
KEGG pathway lgz01210
Organism: Listeria grayi (Prokaryotes > Bacteria > Bacilli > Listeria)
Projected from a reference pathway through KEGG orthologs, so not all of it need apply to this organism.
Class: Pathway map

2-Oxocarboxylic acids, also called 2-oxo acids and alpha-keto acids, are the most elementary set of metabolites that includes pyruvate (2-oxopropanoate), 2-oxobutanoate, oxaloacetate (2-oxosuccinate) and 2-oxoglutarate. This diagram illustrates the architecture of chain extension and modification reaction modules for 2-oxocarboxylic acids. The chain extension module RM001 is a tricarboxylic pathway where acetyl-CoA derived carbon is used to extend the chain length by one. The chain modification modules RM002 (including RM032) and RM033, together with a reductive amination step (RC00006 or RC00036), generate basic and branched-chain amino acids, respectively. The modification module RM030 is used in the biosynthesis of glucosinolates, a class of plant secondary metabolites, for conversion to oxime followed by addition of thio-glucose moiety. Furthermore, the chain extension from 2-oxoadipate to 2-oxosuberate is followed by coenzyme B biosynthesis in methonogenic archaea.

Valine/isoleucine biosynthesis, pyruvate => valine / 2-oxobutanoate => isoleucine (module M00019, complete in this genome):
Step 1: Pyruvate => (S)-2-Acetolactate. (S)-2-Acetolactate + CO2 <=> 2 Pyruvate (R00226, EC 2.2.1.6). Catalysed by acetolactate synthase I/II/III large subunit: budB (NCTC10812_00824), ilvB (NCTC10812_00845); acetolactate synthase I/III small subunit: ilvH (NCTC10812_00844).
Step 2: (S)-2-Acetolactate <=> 3-Hydroxy-3-methyl-2-oxobutanoic acid (R05071, EC 1.1.1.86). Catalysed by ketol-acid reductoisomerase: ilvC (NCTC10812_00843).
Step 3: 3-Hydroxy-3-methyl-2-oxobutanoic acid => (R)-2,3-Dihydroxy-3-methylbutanoate. (R)-2,3-Dihydroxy-3-methylbutanoate + NADP+ <=> 3-Hydroxy-3-methyl-2-oxobutanoic acid + NADPH + H+ (R04440, EC 1.1.1.86). Catalysed by ketol-acid reductoisomerase: ilvC.
- Alternative to steps 2-3: (S)-2-Acetolactate => (R)-2,3-Dihydroxy-3-methylbutanoate. (R)-2,3-Dihydroxy-3-methylbutanoate + NADP+ <=> (S)-2-Acetolactate + NADPH + H+ (R04439, EC 1.1.1.86). Catalysed by ketol-acid reductoisomerase: ilvC.
Step 4: (R)-2,3-Dihydroxy-3-methylbutanoate => 3-Methyl-2-oxobutanoic acid. (R)-2,3-Dihydroxy-3-methylbutanoate <=> 3-Methyl-2-oxobutanoic acid + H2O (R04441, EC 4.2.1.9). Catalysed by dihydroxy-acid dehydratase: ilvD (NCTC10812_00846).
Step 5: 3-Methyl-2-oxobutanoic acid <=> L-Valine. L-Valine + 2-Oxoglutarate <=> 3-Methyl-2-oxobutanoic acid + L-Glutamate (R01214, EC 2.6.1.42). Catalysed by branched-chain amino acid aminotransferase: ilvE (NCTC10812_01903).
Step 6: New starting compound: 2-Oxobutanoate => (S)-2-Aceto-2-hydroxybutanoate. Pyruvate + 2-Oxobutanoate <=> (S)-2-Aceto-2-hydroxybutanoate + CO2 (R08648, EC 2.2.1.6). Catalysed by acetolactate synthase I/II/III large subunit: budB, ilvB; acetolactate synthase I/III small subunit: ilvH.
Step 7: (S)-2-Aceto-2-hydroxybutanoate <=> (R)-3-Hydroxy-3-methyl-2-oxopentanoate (R05069, EC 1.1.1.86). Catalysed by ketol-acid reductoisomerase: ilvC.
Step 8: (R)-3-Hydroxy-3-methyl-2-oxopentanoate => (R)-2,3-Dihydroxy-3-methylpentanoate. (R)-2,3-Dihydroxy-3-methylpentanoate + NADP+ <=> (R)-3-Hydroxy-3-methyl-2-oxopentanoate + NADPH + H+ (R05068, EC 1.1.1.86). Catalysed by ketol-acid reductoisomerase: ilvC.
Step 9: (R)-2,3-Dihydroxy-3-methylpentanoate => (S)-3-Methyl-2-oxopentanoic acid. (R)-2,3-Dihydroxy-3-methylpentanoate <=> (S)-3-Methyl-2-oxopentanoic acid + H2O (R05070, EC 4.2.1.9). Catalysed by dihydroxy-acid dehydratase: ilvD.
Step 10: (S)-3-Methyl-2-oxopentanoic acid <=> L-Isoleucine. L-Isoleucine + 2-Oxoglutarate <=> (S)-3-Methyl-2-oxopentanoic acid + L-Glutamate (R02199, EC 2.6.1.42). Catalysed by branched-chain amino acid aminotransferase: ilvE.

Citrate cycle, first carbon oxidation, oxaloacetate => 2-oxoglutarate (module M00010, complete in this genome):
Step 1: Oxaloacetate + Acetyl-CoA => Citrate. Citrate + CoA <=> Acetyl-CoA + H2O + Oxaloacetate (R00351, EC 2.3.3.1, 2.3.3.5). Catalysed by citrate synthase: citZ (NCTC10812_01557).
Step 2: Citrate => Isocitrate. Citrate <=> cis-Aconitate + H2O (R01325, EC 4.2.1.3). Catalysed by aconitate hydratase: citB (NCTC10812_01648). Then: Isocitrate <=> cis-Aconitate + H2O (R01900, EC 4.2.1.3). Catalysed by aconitate hydratase: citB. Alternatively: Citrate <=> Isocitrate (R01324, EC 4.2.1.3). Catalysed by aconitate hydratase: citB.
Step 3: Isocitrate => 2-Oxoglutarate. Isocitrate + NADP+ <=> Oxalosuccinate + NADPH + H+ (R01899, EC 1.1.1.42). Catalysed by isocitrate dehydrogenase: icd (NCTC10812_01556). Then: Oxalosuccinate <=> 2-Oxoglutarate + CO2 (R00268, EC 1.1.1.42). Catalysed by isocitrate dehydrogenase: icd. Alternatively: Isocitrate + NADP+ <=> 2-Oxoglutarate + CO2 + NADPH + H+ (R00267, EC 1.1.1.42). Catalysed by isocitrate dehydrogenase: icd.

Ornithine biosynthesis, glutamate => ornithine (module M00028, complete in this genome):
Step 1: L-Glutamate => N-Acetyl-L-glutamate. Acetyl-CoA + L-Glutamate <=> CoA + N-Acetyl-L-glutamate (R00259, EC 2.3.1.1). Catalysed by glutamate N-acetyltransferase / amino-acid N-acetyltransferase: argJ (NCTC10812_01584).
Step 2: N-Acetyl-L-glutamate => N-Acetyl-L-glutamate 5-phosphate. ATP + N-Acetyl-L-glutamate <=> ADP + N-Acetyl-L-glutamate 5-phosphate (R02649, EC 2.7.2.8). Catalysed by acetylglutamate kinase: argB (NCTC10812_01583).
Step 3: N-Acetyl-L-glutamate 5-phosphate => N-Acetyl-L-glutamate 5-semialdehyde. N-Acetyl-L-glutamate 5-semialdehyde + Orthophosphate + NADP+ <=> N-Acetyl-L-glutamate 5-phosphate + NADPH + H+ (R03443, EC 1.2.1.38). Catalysed by N-acetyl-gamma-glutamyl-phosphate reductase: argC (NCTC10812_01585).
Step 4: N-Acetyl-L-glutamate 5-semialdehyde => N-Acetylornithine. N-Acetylornithine + 2-Oxoglutarate <=> N-Acetyl-L-glutamate 5-semialdehyde + L-Glutamate (R02283, EC 2.6.1.11). Catalysed by acetylornithine/N-succinyldiaminopimelate aminotransferase: argD (NCTC10812_01582).
Step 5: N-Acetylornithine => L-Ornithine. N-Acetylornithine + L-Glutamate <=> L-Ornithine + N-Acetyl-L-glutamate (R02282, EC 2.3.1.35). Catalysed by glutamate N-acetyltransferase / amino-acid N-acetyltransferase: argJ.

Leucine biosynthesis, 2-oxoisovalerate => 2-oxoisocaproate (module M00432, complete in this genome):
Step 1: 3-Methyl-2-oxobutanoic acid + Acetyl-CoA => alpha-Isopropylmalate. alpha-Isopropylmalate + CoA <=> Acetyl-CoA + 3-Methyl-2-oxobutanoic acid + H2O (R01213, EC 2.3.3.13). Catalysed by 2-isopropylmalate synthase: leuA (NCTC10812_00842).
Step 2: alpha-Isopropylmalate => (2R,3S)-3-Isopropylmalate. alpha-Isopropylmalate <=> 2-Isopropylmaleate + H2O (R03968, EC 4.2.1.33). Catalysed by 3-isopropylmalate/(R)-2-methylmalate dehydratase large subunit: leuC (NCTC10812_00840); 3-isopropylmalate/(R)-2-methylmalate dehydratase small subunit: leuD (NCTC10812_00839). Then: (2R,3S)-3-Isopropylmalate <=> 2-Isopropylmaleate + H2O (R04001, EC 4.2.1.33). Catalysed by 3-isopropylmalate/(R)-2-methylmalate dehydratase large subunit: leuC; 3-isopropylmalate/(R)-2-methylmalate dehydratase small subunit: leuD.
Step 3: (2R,3S)-3-Isopropylmalate => 4-Methyl-2-oxopentanoate. (2R,3S)-3-Isopropylmalate + NAD+ <=> (2S)-2-Isopropyl-3-oxosuccinate + NADH + H+ (R04426, EC 1.1.1.85). Catalysed by 3-isopropylmalate dehydrogenase: leuB (NCTC10812_00841). Then: 4-Methyl-2-oxopentanoate + CO2 <=> (2S)-2-Isopropyl-3-oxosuccinate (R01652). Non-enzymatic.

Isoleucine biosynthesis, pyruvate => 2-oxobutanoate (module M00535, partly present):
Step 1: Pyruvate => (R)-2-Methylmalate. Reaction R07399. No gene is listed for this step.
Step 2: (R)-2-Methylmalate => 2-Methylmaleate. (R)-2-Methylmalate <=> 2-Methylmaleate + H2O (R03896, EC 4.2.1.35). Catalysed by 3-isopropylmalate/(R)-2-methylmalate dehydratase large subunit: leuC; 3-isopropylmalate/(R)-2-methylmalate dehydratase small subunit: leuD.
Step 3: 2-Methylmaleate => D-erythro-3-Methylmalate. 2-Methylmaleate + H2O <=> D-erythro-3-Methylmalate (R03898, EC 4.2.1.35). Catalysed by 3-isopropylmalate/(R)-2-methylmalate dehydratase large subunit: leuC; 3-isopropylmalate/(R)-2-methylmalate dehydratase small subunit: leuD.
Step 4: D-erythro-3-Methylmalate => 2-Oxobutanoate. 2-Oxobutanoate + CO2 + NADH + H+ <=> D-erythro-3-Methylmalate + NAD+ (R00994, EC 1.1.1.85). Catalysed by 3-isopropylmalate dehydrogenase: leuB.

Further reactions:
- L-Aspartate => 4-Phospho-L-aspartate. ATP + L-Aspartate <=> ADP + 4-Phospho-L-aspartate (R00480, EC 2.7.2.4). Catalysed by aspartate kinase: lysC_1 (NCTC10812_01392), lysC_2 (NCTC10812_01750), thrA (NCTC10812_02344).
- 4-Phospho-L-aspartate => L-Aspartate 4-semialdehyde. L-Aspartate 4-semialdehyde + Orthophosphate + NADP+ <=> 4-Phospho-L-aspartate + NADPH + H+ (R02291, EC 1.2.1.11). Catalysed by aspartate-semialdehyde dehydrogenase: asd (NCTC10812_01393).
- Links 2-Oxoglutarate + L-Phenylalanine and L-Glutamate + Phenylpyruvate. L-Phenylalanine + 2-Oxoglutarate <=> Phenylpyruvate + L-Glutamate (R00694, EC 2.6.1.1). Catalysed by aspartate aminotransferase: NCTC10812_00919.
- Links 2-Oxoglutarate + L-Tyrosine and L-Glutamate + 3-(4-Hydroxyphenyl)pyruvate. L-Tyrosine + 2-Oxoglutarate <=> 3-(4-Hydroxyphenyl)pyruvate + L-Glutamate (R00734, EC 2.6.1.1). Catalysed by aspartate aminotransferase: NCTC10812_00919.
- 2-Oxoglutarate => Succinyl-CoA. 2-Oxoglutarate + CoA + NAD+ <=> Succinyl-CoA + CO2 + NADH + H+ (R08549, EC 1.2.1.105). Catalysed by dihydrolipoyl dehydrogenase: lpd (NCTC10812_01309), pdhD (NCTC10812_01831).
- 2-Oxoadipate => Glutaryl-CoA. 2-Oxoadipate + CoA + NAD+ <=> Glutaryl-CoA + CO2 + NADH + H+ (R01933, EC 1.2.1.-). Catalysed by dihydrolipoyl dehydrogenase: lpd, pdhD.
- Pyruvate => Acetyl-CoA. Pyruvate + CoA + NAD+ <=> Acetyl-CoA + CO2 + NADH + H+ (R00209, EC 1.2.1.104). Catalysed by pyruvate dehydrogenase E1 component subunit beta: pdhB (NCTC10812_01833); dihydrolipoyl dehydrogenase: lpd, pdhD; pyruvate dehydrogenase E2 component (dihydrolipoyllysine-residue acetyltransferase): pdhC_2 (NCTC10812_01832).
- (S)-2-Acetolactate => (R)-Acetoin. (S)-2-Acetolactate <=> (R)-Acetoin + CO2 (R02948, EC 4.1.1.5). Catalysed by acetolactate decarboxylase: aldB (NCTC10812_00836).
- 3-Methyl-2-oxobutanoic acid => 2-Methylpropanoyl-CoA. 3-Methyl-2-oxobutanoic acid + CoA + NAD+ <=> 2-Methylpropanoyl-CoA + CO2 + NADH + H+ (R01210, EC 1.2.1.25). Catalysed by 2-oxoisovalerate dehydrogenase E1 component subunit alpha: bfmBAA (NCTC10812_01310); 2-oxoisovalerate dehydrogenase E1 component subunit beta: bfmBAB (NCTC10812_01311); dihydrolipoyl dehydrogenase: lpd, pdhD; 2-oxoisovalerate dehydrogenase E2 component (dihydrolipoyl transacylase): pdhC_1 (NCTC10812_01312).
- 2-Oxobutanoate <=> (S)-2-Aminobutanoate. (S)-2-Aminobutanoate + 2-Oxoglutarate <=> 2-Oxobutanoate + L-Glutamate (R10991, EC 2.6.1.42). Catalysed by branched-chain amino acid aminotransferase: ilvE.
- (S)-3-Methyl-2-oxopentanoic acid => (S)-2-Methylbutanoyl-CoA. (S)-3-Methyl-2-oxopentanoic acid + CoA + NAD+ <=> (S)-2-Methylbutanoyl-CoA + CO2 + NADH + H+ (R03171, EC 1.2.1.25). Catalysed by 2-oxoisovalerate dehydrogenase E1 component subunit alpha: bfmBAA; 2-oxoisovalerate dehydrogenase E1 component subunit beta: bfmBAB; dihydrolipoyl dehydrogenase: lpd, pdhD; 2-oxoisovalerate dehydrogenase E2 component (dihydrolipoyl transacylase): pdhC_1.
- Oxaloacetate <=> L-Aspartate. L-Aspartate + 2-Oxoglutarate <=> Oxaloacetate + L-Glutamate (R00355, EC 2.6.1.1). Catalysed by aspartate aminotransferase: NCTC10812_00919.
- alpha-Isopropylmalate => (2R,3S)-3-Isopropylmalate. (2R,3S)-3-Isopropylmalate <=> alpha-Isopropylmalate (R10170, EC 4.2.1.33). Catalysed by 3-isopropylmalate/(R)-2-methylmalate dehydratase large subunit: leuC; 3-isopropylmalate/(R)-2-methylmalate dehydratase small subunit: leuD.
- (2R,3S)-3-Isopropylmalate => 4-Methyl-2-oxopentanoate. (2R,3S)-3-Isopropylmalate + NAD+ <=> 4-Methyl-2-oxopentanoate + CO2 + NADH + H+ (R10052, EC 1.1.1.85). Catalysed by 3-isopropylmalate dehydrogenase: leuB.
- 4-Methyl-2-oxopentanoate <=> L-Leucine. L-Leucine + 2-Oxoglutarate <=> 4-Methyl-2-oxopentanoate + L-Glutamate (R01090, EC 2.6.1.42). Catalysed by branched-chain amino acid aminotransferase: ilvE.
- 4-Methyl-2-oxopentanoate => 3-Methylbutanoyl-CoA. 4-Methyl-2-oxopentanoate + CoA + NAD+ <=> 3-Methylbutanoyl-CoA + CO2 + NADH + H+ (R01651, EC 1.2.1.25). Catalysed by 2-oxoisovalerate dehydrogenase E1 component subunit alpha: bfmBAA; 2-oxoisovalerate dehydrogenase E1 component subunit beta: bfmBAB; dihydrolipoyl dehydrogenase: lpd, pdhD; 2-oxoisovalerate dehydrogenase E2 component (dihydrolipoyl transacylase): pdhC_1.
- 2-(2'-Methylthio)ethylmalic acid <=> 3-(2'-Methylthio)ethylmalic acid (R08620, EC 4.2.1.170). Catalysed by 3-isopropylmalate/(R)-2-methylmalate dehydratase large subunit: leuC.
- Links 2-Oxo-5-methylthiopentanoic acid and Homomethionine. 2-Oxo-5-methylthiopentanoic acid + L-Amino acid <=> Homomethionine + 2-Oxo acid (R08622, EC 2.6.1.-). Catalysed by branched-chain amino acid aminotransferase: ilvE.
- 2-(3'-Methylthio)propylmalic acid <=> 3-(3'-Methylthio)propylmalic acid (R08624, EC 4.2.1.170). Catalysed by 3-isopropylmalate/(R)-2-methylmalate dehydratase large subunit: leuC.
- Links 2-Oxo-6-methylthiohexanoic acid and Dihomomethionine. 2-Oxo-6-methylthiohexanoic acid + L-Amino acid <=> Dihomomethionine + 2-Oxo acid (R08626, EC 2.6.1.-). Catalysed by branched-chain amino acid aminotransferase: ilvE.
- 2-(4'-Methylthio)butylmalic acid <=> 3-(4'-Methylthio)butylmalic acid (R08628, EC 4.2.1.170). Catalysed by 3-isopropylmalate/(R)-2-methylmalate dehydratase large subunit: leuC.
- 2-(5'-Methylthio)pentylmalic acid <=> 3-(5'-Methylthio)pentylmalic acid (R08634, EC 4.2.1.170). Catalysed by 3-isopropylmalate/(R)-2-methylmalate dehydratase large subunit: leuC.
- 2-(6'-Methylthio)hexylmalic acid <=> 3-(6'-Methylthio)hexylmalic acid (R08641, EC 4.2.1.170). Catalysed by 3-isopropylmalate/(R)-2-methylmalate dehydratase large subunit: leuC.
- 2-(7'-Methylthio)heptylmalic acid <=> 3-(7'-Methylthio)heptylmalic acid (R08645, EC 4.2.1.170). Catalysed by 3-isopropylmalate/(R)-2-methylmalate dehydratase large subunit: leuC.

Modules complete in this genome:
- Valine/isoleucine biosynthesis, pyruvate => valine / 2-oxobutanoate => isoleucine (M00019)
- Ornithine biosynthesis, glutamate => ornithine (M00028)
- Citrate cycle, first carbon oxidation, oxaloacetate => 2-oxoglutarate (M00010)
- Leucine biosynthesis, 2-oxoisovalerate => 2-oxoisocaproate (M00432)
